Organism: Escherichia coli K-12 MG1655
Source: ECMDB

Proteins
1-acyl-sn-glycerol-3-phosphate acyltransferase (plsC, b3018, P26647); Acyl carrier protein (acpP, b1094, P0A6A8); CDP-diacylglycerol--serine O-phosphatidyltransferase (pssA, b2585, P23830); Glycerol-3-phosphate acyltransferase (plsB, b4041, P0A7A7); Glycerol-3-phosphate dehydrogenase [NAD(P)+] (gpsA, b3608, P0A6S7); Phosphatidate cytidylyltransferase (cdsA, b0175, P0ABG1); Phosphatidylserine decarboxylase proenzyme (psd, b4160, P0A8K1)

Metabolites
CDP-DG(10:0/18:0); Carbon dioxide; Coenzyme A; Cytidine monophosphate; Cytidine triphosphate; DG(10:0/18:0/0:0); DG(19:1(9Z)/18:1(9Z)/0:0); Dihydroxyacetone phosphate; Glycerol 3-phosphate; Hydrogen ion; L-Serine; LPA(18:1(9Z)/0:0); NADP; NADPH; Octadecenoyl-CoA (N-C18:1CoA); PE(10:0/18:0); PS(10:0(3-OH)/18:1(9Z)); Pyrophosphate; Stearoyl-CoA

Reactions of these enzymes among the pathway's metabolites
1. Dihydroxyacetone phosphate + Hydrogen Ion + NADPH => NADP + Glycerol 3-phosphate; enzyme: Glycerol-3-phosphate dehydrogenase [NAD(P)+] (gpsA)
2. DG(10:0/18:0/0:0) + Hydrogen Ion + Cytidine triphosphate => CDP-DG(10:0/18:0) + Pyrophosphate; enzyme: Phosphatidate cytidylyltransferase (cdsA)
3. CDP-DG(10:0/18:0) + L-Serine => PS(10:0(3-OH)/18:1(9Z)) + Cytidine monophosphate + Hydrogen Ion; enzyme: CDP-diacylglycerol--serine O-phosphatidyltransferase (pssA)
4. PS(10:0(3-OH)/18:1(9Z)) + Hydrogen Ion => PE(10:0/18:0) + Carbon dioxide; enzyme: Phosphatidylserine decarboxylase proenzyme (psd)

Pathway: phospholipid biosynthesis CDP-DG(10:0/18:0) (PW001754)